Benzoate degradation in Escherichia coli KTE224
Subsystem of AGORA2 Escherichia coli KTE224, a genome-scale metabolic model of Escherichia coli KTE224, version 2.01. It holds 3 reactions and 2 genes.

1. 3-oxoadipyl-CoA thiolase (3OXCOAT), EC 2.3.1.174
   Coenzyme A + 3-Oxoadipyl-CoA -> Acetyl-CoA + Succinyl-CoA  (cytosol)

2. 1,2-dihydrodihydroxybenzoate dehydrogenase (BZDIOLDH), EC 1.3.1.25
   cis-1,2-dihydroxycyclohexa-3,5-diene-1-carboxylate + Nicotinamide adenine dinucleotide -> Catechol + Carbon dioxide + proton + Nicotinamide adenine dinucleotide - reduced  (cytosol)
   Genes: WP_000347657.1

3. benzoylformate carboxy-lyase (BZLFCL)
   Benzoylformate + proton <-> Benzaldehyde + Carbon dioxide  (cytosol)
   Genes: A17M_RS0125110